One subsystem of Model Exported from COBRA Toolbox (hongzhonglu/yeast_GEM_multi_omics_analysis), a genome-scale metabolic model of Saccharomyces cerevisiae S288C: 14 reactions and 12 genes.

- H2O + indol-3-ylacetaldehyde + NAD => 2 H+ + indole-3-acetate + NADH in the cytoplasm. aldehyde dehydrogenase (indole-3-acetaldehyde, NAD), encoded by ALD4.
- H2O + indol-3-ylacetaldehyde + NADP(+) => 2 H+ + indole-3-acetate + NADPH in the cytoplasm. aldehyde dehydrogenase (indole-3-acetaldehyde, NADP), encoded by ALD5 or ALD4.
- H+ + indole-3-pyruvate => CO2 + indol-3-ylacetaldehyde in the cytoplasm. indole-3-pyruvate decarboxylase, encoded by PDC6 or PDC1 or PDC5.
- H2O + indol-3-ylacetaldehyde + NADP(+) => 2 H+ + indole-3-acetate + NADPH in the cytoplasm. aldehyde dehydrogenase (indole-3-acetaldehyde, NADP), encoded by ALD6.
- H2O + indol-3-ylacetaldehyde + NAD => 2 H+ + indole-3-acetate + NADH in the cytoplasm. Indole-3-acetaldehyde:NAD+ oxidoreductase, encoded by HFD1. added after new annotation (PR #142)
- L-tryptophan + oxygen => N-formyl-L-kynurenine in the cytoplasm. L-tryptophan:oxygen 2,3-oxidoreductase (decyclizing), encoded by BNA2.
- H2O + N-formyl-L-kynurenine => formate + H+ + L-kynurenine in the cytoplasm. N-formyl-L-kynurenine amidohydrolase, encoded by BNA7.
- H2O + L-kynurenine => anthranilate + H+ + L-alanine in the cytoplasm. kynureninase, encoded by BNA5.
- H+ + L-kynurenine + NADPH + oxygen => 3-hydroxy-L-kynurenine + H2O + NADP(+) in the cytoplasm. kynurenine 3-monooxygenase, encoded by BNA4.
- 3-hydroxy-L-kynurenine + H2O => 3-hydroxyanthranilate + H+ + L-alanine in the cytoplasm. 3-hydroxy-L-kynurenine hydrolase, encoded by BNA5. model.S(601,40) curated (PR #222)
- 3-hydroxyanthranilate + oxygen => 2-amino-3-carboxymuconate-6-semialdehyde in the cytoplasm. 3-hydroxyanthranilate 3,4-dioxygenase, encoded by BNA1. KEGG ID curated (PR #220) | model.S(601,42) curated (PR #222)
- 2-amino-3-carboxymuconate-6-semialdehyde => H+ + H2O + quinolinate in the cytoplasm. spontaneous 2-amino-3-carboxymuconate-6-semialdehyde to quinolinate, no gene assigned. model.S(601,849) curated (PR #222)
- 2 H+ + NADPH + kynurenic acid => H2O + NADP(+) + quinaldic acid in the cytoplasm. spontaneous kynurenic acid to quinaldic acid, no gene assigned. MetaNetX ID curated (PR #220) | KEGG ID curated (PR #220) | model.S(951,848) curated (PR #222) | model.S(955,848) curated (PR #222) | model.S(610,848) curated (PR #222) | model.S(601,848) curated (PR #222)
- H2O + NAD + 5-Hydroxyindoleacetaldehyde <=> 2 H+ + NADH + 5-Hydroxyindoleacetate in the cytoplasm. 5-Hydroxyindoleacetaldehyde:NAD+ oxidoreductase, encoded by HFD1. added after new annotation (PR #142) | model.S(601,3662) curated (PR #222)

Genes: BNA5, BNA1, ALD4, ALD6, ALD5, PDC6, PDC1, PDC5, BNA4, BNA2, BNA7, HFD1

Subsystem: Tryptophan metabolism